One subsystem of E. coli iJR904 (bioasp/meneco-pp), a genome-scale metabolic model of an organism or community that the file does not name: 190 reactions.
The model file names no subsystems; reactions are grouped by the subsystem or pathway that their identifiers have in BiGG, VMH, KEGG or MetaCyc, so a group may be only a fragment of its pathway.

1. (R)-Propane-1,2-diol transport via diffusion (extracellular to periplasm)
   (R)-Propane-1,2-diol [extraorganism] ⇌ (R)-Propane-1,2-diol [periplasm]

2. (S)-Propane-1,2-diol transport via diffusion (extracellular to periplasm)
   (S)-Propane-1,2-diol [extraorganism] ⇌ (S)-Propane-1,2-diol [periplasm]

3. 23cAMP transport via diffusion (extracellular to periplasm)
   2',3'-Cyclic AMP [extraorganism] ⇌ 2',3'-Cyclic AMP [periplasm]

4. 23cCMP transport via diffusion (extracellular to periplasm)
   2',3'-Cyclic CMP [extraorganism] ⇌ 2',3'-Cyclic CMP [periplasm]

5. 23cUMP transport via diffusion (extracellular to periplasm)
   2',3'-Cyclic UMP [extraorganism] ⇌ 2',3'-Cyclic UMP [periplasm]

6. 2,3-diaminopropionate transport via diffusion
   2,3-diaminopropionate [extraorganism] ⇌ 2,3-diaminopropionate [periplasm]

7. Meso-2,6-Diaminoheptanedioate transport via diffusion (extracellular to periplasm)
   Meso-2,6-Diaminoheptanedioate [extraorganism] ⇌ Meso-2,6-Diaminoheptanedioate [periplasm]

8. Dihydroxyphenylacetaldehyde transport via diffusion (extracellular to periplasm)
   3,4-Dihydroxyphenylacetaldehyde [extraorganism] ⇌ 3,4-Dihydroxyphenylacetaldehyde [periplasm]

9. 3AMP transport via diffusion (extracellular to periplasm)
   3 AMP C10H12N5O7P [extraorganism] ⇌ 3 AMP C10H12N5O7P [periplasm]

10. 3-hydroxypropionate transport via diffusion (extracellular to periplasm)
   3-Hydroxypropanoate [extraorganism] ⇌ 3-Hydroxypropanoate [periplasm]

11. 3UMP transport via diffusion (extracellular to periplasm)
   3 UMP C9H11N2O9P [extraorganism] ⇌ 3 UMP C9H11N2O9P [periplasm]

12. LalaDgluMdapDala (pentapeptide) transport via diffusion (extracellular to periplasm)
   L-alanine-D-glutamate-meso-2,6-diaminoheptanedioate-D-alanine [extraorganism] ⇌ L-alanine-D-glutamate-meso-2,6-diaminoheptanedioate-D-alanine [periplasm]

13. 5-Dehydro-D-gluconate transport via diffusion (extracellular to periplasm)
   5-Dehydro-D-gluconate [extraorganism] ⇌ 5-Dehydro-D-gluconate [periplasm]

14. 5-Methylthio-D-ribose transport via proton diffusion (extracellular to periplasm)
   5-Methylthio-D-ribose [extraorganism] ⇌ 5-Methylthio-D-ribose [periplasm]

15. Acetoacetate transport via diffusion (extracellular to periplasm)
   Acetoacetate [extraorganism] ⇌ Acetoacetate [periplasm]

16. Acetaldehyde transport via diffusion (extracellular to periplasm)
   Acetaldehyde [extraorganism] ⇌ Acetaldehyde [periplasm]

17. N-acetyl-D-galactosamine 1-phosphate transport via diffusion (extracellular to periplasm)
   N-Acetyl-D-galactosamine 1-phosphate [extraorganism] ⇌ N-Acetyl-D-galactosamine 1-phosphate [periplasm]

18. N-acetyl-D-galactosamine transport via diffusion (extracellular to periplasm)
   N-Acetyl-D-galactosamine [extraorganism] ⇌ N-Acetyl-D-galactosamine [periplasm]

19. N-acetyl-D-glucosamine 1-phosphate transport via diffusion (extracellular to periplasm)
   N-Acetyl-D-glucosamine 1-phosphate [extraorganism] ⇌ N-Acetyl-D-glucosamine 1-phosphate [periplasm]

20. N-Acetyl-D-glucosamine transport via diffusion (extracellular to periplasm)
   N-Acetyl-D-glucosamine [extraorganism] ⇌ N-Acetyl-D-glucosamine [periplasm]

21. N-acetyl-D-mannosamine transport via diffusion (extracellular to periplasm)
   N-Acetyl-D-mannosamine [extraorganism] ⇌ N-Acetyl-D-mannosamine [periplasm]

22. O-Acetyl-L-serine transport via diffusion (extracellular to periplasm)
   O-Acetyl-L-serine [extraorganism] ⇌ O-Acetyl-L-serine [periplasm]

23. Acetate transport via diffusion (extracellular to periplasm)
   Acetate [extraorganism] ⇌ Acetate [periplasm]

24. Adenine transport via diffusion (extracellular to periplasm)
   Adenine [extraorganism] ⇌ Adenine [periplasm]

25. Agmatine transport via diffusion (extracellular to periplasm)
   Agmatine [extraorganism] ⇌ Agmatine [periplasm]

26. Alpha-ketoglutarate transport via diffusion (extracellular to periplasm)
   2-Oxoglutarate [extraorganism] ⇌ 2-Oxoglutarate [periplasm]

27. D-alanyl-D-alanine (DalaDala) transport via diffusion (extracellular to periplasm)
   D-Alanyl-D-alanine [extraorganism] ⇌ D-Alanyl-D-alanine [periplasm]

28. L-alanine transport via diffusion (extracellular to periplasm)
   ala-L [extraorganism] ⇌ ala-L [periplasm]

29. Allantoin transport via diffusion (extracellular to periplasm)
   Allantoin [extraorganism] ⇌ Allantoin [periplasm]

30. Allose transport via diffusion (extracellular to periplasm)
   all-D [extraorganism] ⇌ all-D [periplasm]

31. AMP transport via diffusion (extracellular to periplasm)
   AMP C10H12N5O7P [extraorganism] ⇌ AMP C10H12N5O7P [periplasm]

32. GlcNAc-anhMurNAc transport via diffusion (extracellular to periplasm)
   N-Acetyl-D-glucosamine(anhydrous)N-Acetylmuramic acid [extraorganism] ⇌ N-Acetyl-D-glucosamine(anhydrous)N-Acetylmuramic acid [periplasm]

33. L-arginine transport via diffusion (extracellular to periplasm)
   arg-L [extraorganism] ⇌ arg-L [periplasm]

34. L-ascorbate transport via diffusion (extracellular to periplasm)
   ascb-L [extraorganism] ⇌ ascb-L [periplasm]

35. Arsenite transport via diffusion (extracellular to periplasm)
   Arsenite [extraorganism] ⇌ Arsenite [periplasm]

36. L-aspartate transport via diffusion (extracellular to periplasm)
   asp-L [extraorganism] ⇌ asp-L [periplasm]

37. Biotin transport via diffusion (extracellular to periplasm)
   Biotin [extraorganism] ⇌ Biotin [periplasm]

38. Calcium (Ca+2) transport via diffusion (extracellular to periplasm), EC 3.6.3.8
   Calcium [extraorganism] ⇌ Calcium [periplasm]

39. Cadmium (Cd+2) transport via diffusion (extracellular to periplasm)
   Cadmium [extraorganism] ⇌ Cadmium [periplasm]

40. Chitobiose transport via diffusion (extracellular to periplasm)
   N,N'-diacetylchitobiose [extraorganism] ⇌ N,N'-diacetylchitobiose [periplasm]

41. Citrate transport via diffusion (extracellular to periplasm)
   Citrate [extraorganism] ⇌ Citrate [periplasm]

42. Chloramphenicol transport via diffusion (extracellular to periplasm)
   Chloramphenicol [extraorganism] ⇌ Chloramphenicol [periplasm]

43. D-carnitine transport via diffusion (extracellular to periplasm)
   crn-D [extraorganism] ⇌ crn-D [periplasm]

44. L-carnitine transport via diffusion (extracellular to periplasm)
   L-Carnitine [extraorganism] ⇌ L-Carnitine [periplasm]

45. Cytosine transport via diffusion (extracellular to periplasm)
   Cytosine [extraorganism] ⇌ Cytosine [periplasm]

46. Copper (Cu+2) transport via diffusion (extracellular to periplasm)
   Copper [extraorganism] ⇌ Copper [periplasm]

47. Copper (Cu+1) transport via diffusion (extracellular to periplasm)
   Cu+ [extraorganism] ⇌ Cu+ [periplasm]

48. Cyanate transport via diffusion (extracellular to periplasm)
   Cyanate [extraorganism] ⇌ Cyanate [periplasm]

49. Cytidine transport via diffusion (extracellular to periplasm)
   Cytidine [extraorganism] ⇌ Cytidine [periplasm]

50. 1,5-Diaminopentane transport via diffusion (extracellular to periplasm)
   1,5-Diaminopentane [extraorganism] ⇌ 1,5-Diaminopentane [periplasm]

51. Decanoate transport via diffusion (extracellular to periplasm)
   Decanoate (n-C10:0) [extraorganism] ⇌ Decanoate (n-C10:0) [periplasm]

52. DCMP transport via diffusion (extracellular to periplasm)
   DCMP C9H12N3O7P [extraorganism] ⇌ DCMP C9H12N3O7P [periplasm]

53. 2-dehydro-3-deoxy-D-gluconate transport via diffusion (extracellular to periplasm)
   2-Dehydro-3-deoxy-D-gluconate [extraorganism] ⇌ 2-Dehydro-3-deoxy-D-gluconate [periplasm]

54. DGMP transport via diffusion (extracellular to periplasm)
   DGMP C10H12N5O7P [extraorganism] ⇌ DGMP C10H12N5O7P [periplasm]

55. Dihydroxyacetone transport via diffusion (extracellular to periplasm)
   Dihydroxyacetone [extraorganism] ⇌ Dihydroxyacetone [periplasm]

56. DIMP transport via diffusion (extracellular to periplasm)
   DIMP C10H12N4O7P [extraorganism] ⇌ DIMP C10H12N4O7P [periplasm]

57. Deoxyinosine transport via diffusion (extracellular to periplasm)
   Deoxyinosine [extraorganism] ⇌ Deoxyinosine [periplasm]

58. Dimethyl sulfoxide transport via diffusion (extracellular to periplasm)
   Dimethyl sulfoxide [extraorganism] ⇌ Dimethyl sulfoxide [periplasm]

59. Dopamine transport via diffusion (extracellular to periplasm)
   Dopamine [extraorganism] ⇌ Dopamine [periplasm]

60. Doxorubicin transport via diffusion (extracellular to periplasm)
   Doxorubicin [extraorganism] ⇌ Doxorubicin [periplasm]

61. D-serine transport via diffusion (extracellular to periplasm)
   ser-D [extraorganism] ⇌ ser-D [periplasm]

62. DUMP transport via diffusion (extracellular to periplasm)
   DUMP C9H11N2O8P [extraorganism] ⇌ DUMP C9H11N2O8P [periplasm]

63. Ethanolamine transport via diffusion (extracellular)
   Ethanolamine [extraorganism] ⇌ Ethanolamine [periplasm]

64. Ethanesulfonate transport via diffusion (extracellular to periplasm)
   Ethanesulfonate [extraorganism] ⇌ Ethanesulfonate [periplasm]

65. Ethanol transport via diffusion (extracellular to periplasm)
   Ethanol [extraorganism] ⇌ Ethanol [periplasm]

66. Formaldehyde transport via diffusion (extracellular to periplasm)
   Formaldehyde [extraorganism] ⇌ Formaldehyde [periplasm]

67. Iron (II) transport via diffusion (extracellular to periplasm)
   Fe2+ [extraorganism] ⇌ Fe2+ [periplasm]

68. Iron (III) transport via diffusion (extracellular to periplasm)
   Iron (Fe3+) [extraorganism] ⇌ Iron (Fe3+) [periplasm]

69. Formate transport via diffusion (extracellular to periplasm)
   Formate [extraorganism] ⇌ Formate [periplasm]

70. Fructoselysine transporter via diffusion (extracellular)
   Fructoselysine [extraorganism] ⇌ Fructoselysine [periplasm]

71. D-fructose transport via diffusion (extracellular to periplasm)
   D-Fructose [extraorganism] ⇌ D-Fructose [periplasm]

72. L-fucose transport via diffusion (extracellular to periplasm)
   fuc-L [extraorganism] ⇌ fuc-L [periplasm]

73. Fusidic acid transport via diffusion (extracellular to periplasm)
   Fusidic acid [extraorganism] ⇌ Fusidic acid [periplasm]

74. D-glucose 1-phosphate transport via diffusion
   D-Glucose 1-phosphate [extraorganism] ⇌ D-Glucose 1-phosphate [periplasm]

75. Glycero-3-phosphoethanolamine transport via diffusion (extracellular to periplasm)
   Sn-Glycero-3-phosphoethanolamine [extraorganism] ⇌ Sn-Glycero-3-phosphoethanolamine [periplasm]

76. Glycerophoglycerol transport via diffusion (extracellular to periplasm)
   Glycerophosphoglycerol [extraorganism] ⇌ Glycerophosphoglycerol [periplasm]

77. Glycero-3-phospho-1-inositol transport via diffusion (extracellular to periplasm)
   Sn-Glycero-3-phospho-1-inositol [extraorganism] ⇌ Sn-Glycero-3-phospho-1-inositol [periplasm]

78. Glycerophosphserine transport via diffusion (extracellular to periplasm)
   Glycerophosphoserine [extraorganism] ⇌ Glycerophosphoserine [periplasm]

79. Glucose 6-phosphate transport via diffusion (extracellular to periplasm)
   D-Glucose 6-phosphate [extraorganism] ⇌ D-Glucose 6-phosphate [periplasm]

80. D-galactose 1-phosphate transport via diffusion (extracellular to periplasm)
   Alpha-D-Galactose 1-phosphate [extraorganism] ⇌ Alpha-D-Galactose 1-phosphate [periplasm]

81. Beta D-galactose transport via diffusion (extracellular to periplasm)
   gal-bD [extraorganism] ⇌ gal-bD [periplasm]

82. L-galactonate transport via diffusion (extracellular to periplasm)
   galctn-L [extraorganism] ⇌ galctn-L [periplasm]

83. D-galacturonate transport via diffusion (extracellular to periplasm)
   D-Galacturonate [extraorganism] ⇌ D-Galacturonate [periplasm]

84. D-galactose transport via diffusion (extracellular to periplasm)
   D-Galactose [extraorganism] ⇌ D-Galactose [periplasm]

85. D-glucosamine 6-phosphate transport via diffusion (extracellular to periplasm)
   D-Glucosamine 6-phosphate [extraorganism] ⇌ D-Glucosamine 6-phosphate [periplasm]

86. Gamma-butyrobetaine transport via diffusion (extracellular to periplasm)
   Gamma-butyrobetaine [extraorganism] ⇌ Gamma-butyrobetaine [periplasm]

87. D-gluconate transport via diffusion (extracellular to periplasm)
   D-Gluconate [extraorganism] ⇌ D-Gluconate [periplasm]

88. D-glucarate transport via diffusion (extracellular to periplasm)
   D-Glucarate [extraorganism] ⇌ D-Glucarate [periplasm]

89. D-glucuronate 1-phosphate transport via diffusion (extracellular to periplasm)
   D-Glucuronate 1-phosphate [extraorganism] ⇌ D-Glucuronate 1-phosphate [periplasm]

90. D-glucuronat transport via diffusion (extracellular to periplasm)
   D-Glucuronate [extraorganism] ⇌ D-Glucuronate [periplasm]

91. Glucose transport via diffusion (extracellular to periplasm)
   glc-D [extraorganism] ⇌ glc-D [periplasm]

92. L-glutamine transport via diffusion (extracellular to periplasm)
   gln-L [extraorganism] ⇌ gln-L [periplasm]

93. L-glutamate transport via diffusion (extracellular to periplasm)
   glu-L [extraorganism] ⇌ glu-L [periplasm]

94. Glyceraldehyde transport via diffusion (extracellular to periplasm)
   D-Glyceraldehyde [extraorganism] ⇌ D-Glyceraldehyde [periplasm]

95. Glycerol-2-phosphate transport via diffusion (extracellular to periplasm)
   Glycerol 2-phosphate [extraorganism] ⇌ Glycerol 2-phosphate [periplasm]

96. Glycerol-3-phosphate transport via diffusion (extracellular to periplasm)
   Glycerol 3-phosphate [extraorganism] ⇌ Glycerol 3-phosphate [periplasm]

97. D-glycerate transport via diffusion (extracellular to periplasm)
   (R)-Glycerate [extraorganism] ⇌ (R)-Glycerate [periplasm]

98. Glycolate transport via diffusion (extracellular to periplasm)
   Glycolate C2H3O3 [extraorganism] ⇌ Glycolate C2H3O3 [periplasm]

99. Glycerol transport via diffusion (extracellular to periplasm)
   Glycerol [extraorganism] ⇌ Glycerol [periplasm]

100. Guanosine transport via diffusion (extracellular to periplasm)
   Guanosine [extraorganism] ⇌ Guanosine [periplasm]

101. GTP transport via diffusion (extracellular to periplasm)
   GTP C10H12N5O14P3 [extraorganism] ⇌ GTP C10H12N5O14P3 [periplasm]

102. H2O transport via diffusion (extracellular to periplasm)
   H2O [extraorganism] ⇌ H2O [periplasm]

103. H2s transport via diffusion (extracellular to periplasm)
   Hydrogen sulfide [extraorganism] ⇌ Hydrogen sulfide [periplasm]

104. Hydrogen transport via diffusion (extracellular to periplasm)
   Hydrogen [extraorganism] ⇌ Hydrogen [periplasm]

105. 3-hydroxycinnamic acid transport via diffusion (extracellular to periplasm)
   3-hydroxycinnamic acid [extraorganism] ⇌ 3-hydroxycinnamic acid [periplasm]

106. Mercury (Hg+2) transport via diffusion (extracellular to periplasm)
   Mercury charged 2 Hg [extraorganism] ⇌ Mercury charged 2 Hg [periplasm]

107. L-histidine transport via diffusion (extracellular to periplasm)
   his-L [extraorganism] ⇌ his-L [periplasm]

108. 3-(3-hydroxyphenyl)propionate transport via diffusion (extracellular to periplasm)
   3-(3-hydroxy-phenyl)propionate [extraorganism] ⇌ 3-(3-hydroxy-phenyl)propionate [periplasm]

109. Hexanoate transport via diffusion (extracellular to periplasm)
   Hexanoate (n-C6:0) [extraorganism] ⇌ Hexanoate (n-C6:0) [periplasm]

110. Hypoxanthine transport via diffusion (extracellular to periplasm)
   Hypoxanthine [extraorganism] ⇌ Hypoxanthine [periplasm]

111. Proton transport via diffusion (extracellular to periplasm)
   H+ [extraorganism] ⇌ H+ [periplasm]

112. L-idonate transport via diffusion (extracellular to periplasm)
   idon-L [extraorganism] ⇌ idon-L [periplasm]

113. L-isoleucine transport via diffusion (extracellular to periplasm)
   ile-L [extraorganism] ⇌ ile-L [periplasm]

114. Inositol transport via diffusion (extracellular to periplasm)
   Myo-Inositol [extraorganism] ⇌ Myo-Inositol [periplasm]

115. L-alanyl-D-glutamate transport via diffusion (extracellular to periplasm)
   L-alanine-D-glutamate [extraorganism] ⇌ L-alanine-D-glutamate [periplasm]

116. L-alanyl-L-glutamate transport via diffusion (extracellular to periplasm)
   L-alanine-L-glutamate [extraorganism] ⇌ L-alanine-L-glutamate [periplasm]

117. Lactose transport via diffusion (extracellular to periplasm)
   Lactose C12H22O11 [extraorganism] ⇌ Lactose C12H22O11 [periplasm]

118. L-leucine transport via diffusion (extracellular to periplasm)
   leu-L [extraorganism] ⇌ leu-L [periplasm]

119. Lipoate transport via diffusion (extracellular to periplasm)
   Lipoate [extraorganism] ⇌ Lipoate [periplasm]

120. L-lysine transport via diffusion (extracellular to periplasm)
   lys-L [extraorganism] ⇌ lys-L [periplasm]

121. L-Lyxose transport via diffusion (extracellular to periplasm)
   lyx-L [extraorganism] ⇌ lyx-L [periplasm]

122. D-Malate transport via diffusion (extracellular to periplasm)
   mal-D [extraorganism] ⇌ mal-D [periplasm]

123. Malate transport via diffusion (extracellular to periplasm)
   mal-L [extraorganism] ⇌ mal-L [periplasm]

124. Mannose 6-phosphate transport via diffusion (extracellular to periplasm)
   D-Mannose 6-phosphate [extraorganism] ⇌ D-Mannose 6-phosphate [periplasm]

125. 2-O-alpha-mannosyl-D-glycerate transport via diffusion (extracellular to periplasm)
   2(alpha-D-Mannosyl)-D-glycerate [extraorganism] ⇌ 2(alpha-D-Mannosyl)-D-glycerate [periplasm]

126. D-mannose transport via diffusion (extracellular to periplasm)
   D-Mannose [extraorganism] ⇌ D-Mannose [periplasm]

127. Methanol transport via diffusion (extracellular to periplasm)
   Methanol [extraorganism] ⇌ Methanol [periplasm]

128. D-methionine transport via diffusion (extracellular to periplasm)
   met-D [extraorganism] ⇌ met-D [periplasm]

129. L-methionine S-oxide diffusion (extracellular)
   metsox-S-L [extraorganism] ⇌ metsox-S-L [periplasm]

130. L-methionine R-oxide diffusion (extracellular)
   metsox-R-L [extraorganism] ⇌ metsox-R-L [periplasm]

131. L-methionine transport via diffusion (extracellular to periplasm)
   met-L [extraorganism] ⇌ met-L [periplasm]

132. Magnesium (Mg+2) transport via diffusion (extracellular to periplasm)
   Magnesium [extraorganism] ⇌ Magnesium [periplasm]

133. S-methyl-L-methionine transport via diffusion (extracellular to periplasm)
   S-Methyl-L-methionine [extraorganism] ⇌ S-Methyl-L-methionine [periplasm]

134. Molybdate transport via diffusion (extracellular to periplasm)
   Molybdate [extraorganism] ⇌ Molybdate [periplasm]

135. Methanesulfonate transport via diffusion (extracellular to periplasm)
   Methanesulfonate [extraorganism] ⇌ Methanesulfonate [periplasm]

136. Nitrious oxide transport via diffusion (extracellular to periplasm)
   Nitrous oxide [extraorganism] ⇌ Nitrous oxide [periplasm]

137. Nicotinic acid transport via diffusion (extracellular to periplasm)
   Nicotinate [extraorganism] ⇌ Nicotinate [periplasm]

138. Sodium transport via diffusion (extracellular to periplasm)
   Sodium [extraorganism] ⇌ Sodium [periplasm]

139. Ammonia transport via diffusion (extracellular to periplasm)
   Ammonium [extraorganism] ⇌ Ammonium [periplasm]

140. Nitrite transport via diffusion (extracellular to periplasm)
   Nitrite [extraorganism] ⇌ Nitrite [periplasm]

141. Nitric oxide transport via diffusion (extracellular to periplasm)
   Nitric oxide [extraorganism] ⇌ Nitric oxide [periplasm]

142. Ornithine transport via diffusion (extracellular to periplasm)
   Ornithine [extraorganism] ⇌ Ornithine [periplasm]

143. Phosphate transport via diffusion (extracellular to periplasm)
   Phosphate [extraorganism] ⇌ Phosphate [periplasm]

144. Propanal transport via diffusion (extracellular to periplasm)
   Propanal [extraorganism] ⇌ Propanal [periplasm]

145. Propionate transport via diffusion
   Propionate (n-C3:0) [extraorganism] ⇌ Propionate (n-C3:0) [periplasm]

146. Phosphonate transport via diffusion (extracellular to periplasm)
   Phosphonate [extraorganism] ⇌ Phosphonate [periplasm]

147. L-Prolinylglycine transport via diffusion (extracellular to periplasm)
   L-Prolinylglycine [extraorganism] ⇌ L-Prolinylglycine [periplasm]

148. L-proline transport via diffusion (extracellular to periplasm)
   pro-L [extraorganism] ⇌ pro-L [periplasm]

149. Psicoselysine transporter via diffusion (extracellular)
   Psicoselysine [extraorganism] ⇌ Psicoselysine [periplasm]

150. Phospho-L-serine transport via diffusion (extracellular to periplasm)
   pser-L [extraorganism] ⇌ pser-L [periplasm]

151. Pyridoxamine transport via diffusion (extracellular)
   Pyridoxamine [extraorganism] ⇌ Pyridoxamine [periplasm]

152. Pyridoxal transport via diffusion (extracellular)
   Pyridoxal [extraorganism] ⇌ Pyridoxal [periplasm]

153. Pyruvate transport via diffusion (extracellular to periplasm)
   Pyruvate [extraorganism] ⇌ Pyruvate [periplasm]

154. Quinate transport via diffusion (extracellular to periplasm)
   Quinate [extraorganism] ⇌ Quinate [periplasm]

155. Ribose 5-phosphate transport via diffusion (extracellular to periplasm)
   Alpha-D-Ribose 5-phosphate [extraorganism] ⇌ Alpha-D-Ribose 5-phosphate [periplasm]

156. Ribose transport via diffusion (extracellular to periplasm)
   rib-D [extraorganism] ⇌ rib-D [periplasm]

157. D-sorbitol transport via diffusion (extracellular to periplasm)
   sbt-D [extraorganism] ⇌ sbt-D [periplasm]

158. Selenate transport via diffusion (extracellular to periplasm)
   Selenate [extraorganism] ⇌ Selenate [periplasm]

159. L-serine transport via diffusion (extracellular to periplasm)
   ser-L [extraorganism] ⇌ ser-L [periplasm]

160. Selenite transport via diffusion (extracellular to periplasm)
   Selenite [extraorganism] ⇌ Selenite [periplasm]

161. SO2 transport via diffusion (extracellular to periplasm)
   Sulfur dioxide [extraorganism] ⇌ Sulfur dioxide [periplasm]

162. Sulfite transport via diffusion (extracellular to periplasm)
   Sulfite [extraorganism] ⇌ Sulfite [periplasm]

163. Sucrose transport transport via diffusion (extracellular to periplasm)
   Sucrose C12H22O11 [extraorganism] ⇌ Sucrose C12H22O11 [periplasm]

164. Sulfoaceate transport via diffusion (extracellular to periplasm)
   Sulfoacetate [extraorganism] ⇌ Sulfoacetate [periplasm]

165. D-tartrate transport via diffusion (extracellular to periplasm)
   tartr-D [extraorganism] ⇌ tartr-D [periplasm]

166. Tartrate transport via diffusion (extracellular to periplasm)
   tartr-L [extraorganism] ⇌ tartr-L [periplasm]

167. Taurine transport via diffusion (extracellular to periplasm)
   Taurine C2H7NO3S [extraorganism] ⇌ Taurine C2H7NO3S [periplasm]

168. Thiocyanate transport via diffusion (extracellular to periplasm)
   Thiocyanate [extraorganism] ⇌ Thiocyanate [periplasm]

169. Thiamine transport via diffusion (extracellular to periplasm)
   Thiamin [extraorganism] ⇌ Thiamin [periplasm]

170. L-threonine transport via diffusion (extracellular to periplasm)
   thr-L [extraorganism] ⇌ thr-L [periplasm]

171. Thymine transport via diffusion (extracellular to periplasm)
   Thymine C5H6N2O2 [extraorganism] ⇌ Thymine C5H6N2O2 [periplasm]

172. Trimethylamine N-oxide transport via diffusion (extracellular to periplasm)
   Trimethylamine N-oxide [extraorganism] ⇌ Trimethylamine N-oxide [periplasm]

173. Trimethylamine transport via diffusion (extracellular to periplasm)
   Trimethylamine [extraorganism] ⇌ Trimethylamine [periplasm]

174. L-tryptophan transport via diffusion (extracellular to periplasm)
   trp-L [extraorganism] ⇌ trp-L [periplasm]

175. Thiosulfate transport via diffusion (extracellular to periplasm)
   Thiosulfate [extraorganism] ⇌ Thiosulfate [periplasm]

176. Tungstate transport via diffusion (extracellular to periplasm)
   Tungstate [extraorganism] ⇌ Tungstate [periplasm]

177. Tyramine transport via diffusion (extracellular to periplasm)
   Tyramine [extraorganism] ⇌ Tyramine [periplasm]

178. Phopho-L-tyrosine transport via diffusion (extracellular to periplasm)
   Phosphotyrosine [extraorganism] ⇌ Phosphotyrosine [periplasm]

179. L-tyrosine transport via diffusion (extracellular to periplasm)
   tyr-L [extraorganism] ⇌ tyr-L [periplasm]

180. UDP-N-acetyl-D-glucosamine transport via diffusion (extracellular to periplasm)
   UDP-N-acetyl-D-glucosamine [extraorganism] ⇌ UDP-N-acetyl-D-glucosamine [periplasm]

181. UDP-N-acetyl-D-galactosamine transport via diffusion (extracellular to periplasm)
   UDP-N-acetyl-D-galactosamine [extraorganism] ⇌ UDP-N-acetyl-D-galactosamine [periplasm]

182. UDPgalactose transport via diffusion (extracellular to periplasm)
   UDPgalactose [extraorganism] ⇌ UDPgalactose [periplasm]

183. UDP-D-glucuronate transport via diffusion (extracellular to periplasm)
   UDP-D-glucuronate [extraorganism] ⇌ UDP-D-glucuronate [periplasm]

184. UDPglucose transport via diffusion (extracellular to periplasm)
   UDPglucose [extraorganism] ⇌ UDPglucose [periplasm]

185. Uracil transport via diffusion (extracellular to periplasm)
   Uracil [extraorganism] ⇌ Uracil [periplasm]

186. Urea transport via diffusion (extracellular to periplasm)
   Urea CH4N2O [extraorganism] ⇌ Urea CH4N2O [periplasm]

187. L-valine transport via diffusion (extracellular to periplasm)
   val-L [extraorganism] ⇌ val-L [periplasm]

188. L-xylulose transport via diffusion (extracellular to periplasm)
   xylu-L [extraorganism] ⇌ xylu-L [periplasm]

189. D-xylose transport via diffusion (extracellular to periplasm)
   xyl-D [extraorganism] ⇌ xyl-D [periplasm]

190. Zinc (Zn+2) transport via diffusion (extracellular to periplasm)
   Zinc [extraorganism] ⇌ Zinc [periplasm]

Subsystem: Transport, Outer Membrane Porin